Cardiolipin Biosynthesis CL(18:0/18:0/18:0/20:5(5Z,8Z,11Z,14Z,17Z)) (SMP0212384)

Organism: Homo sapiens
Category: Metabolite Pathway / Metabolic

Reactions among these elements
1. Dihydroxyacetone phosphate + NADH => Glycerol 3-phosphate + NAD; catalyst: Glycerol-3-phosphate dehydrogenase [NAD(+)], cytoplasmic (GPD1)
2. Stearoyl-CoA + Glycerol 3-phosphate => Coenzyme A + LysoPA(18:0/0:0); catalyst: Glycerol-3-phosphate acyltransferase (GPAM), glycerol-3-phosphate acyltransferase
3. LysoPA(18:0/0:0) + Stearoyl-CoA => PA(18:0/18:0) + Coenzyme A; catalyst: 1-Acyl-sn-glycerol-3-phosphate acyltransferase epsilon (AGPAT5)
4. Cytidine triphosphate + PA(18:0/18:0) => Pyrophosphate + CDP-DG(18:0/18:0); catalyst: Phosphatidate cytidylyltransferase 2 (CDS2)
5. CDP-DG(18:0/18:0) + Glycerol 3-phosphate => PGP(18:0/18:0) + Cytidine monophosphate; catalyst: CDP-diacylglycerol--glycerol-3-phosphate 3-phosphatidyltransferase, mitochondrial (PGS1)

Proteins
Glycerol-3-phosphate dehydrogenase [NAD(+)], cytoplasmic (GPD1, P21695); 1-Acyl-sn-glycerol-3-phosphate acyltransferase epsilon (AGPAT5, Q9NUQ2); Phosphatidate cytidylyltransferase 2 (CDS2, O95674); CDP-diacylglycerol--glycerol-3-phosphate 3-phosphatidyltransferase, mitochondrial (PGS1, Q32NB8); Phosphatidylglycerophosphatase and protein-tyrosine phosphatase 1 (PTPMT1, Q8WUK0); Cardiolipin synthase (CRLS1, Q9UJA2); Glycerol-3-phosphate acyltransferase

Genes in the diagram
GPAM

Metabolites
CDP-DG(18:0/18:0); CDP-DG(18:0/20:5(5Z,8Z,11Z,14Z,17Z)); CL(18:0/18:0/18:0/20:5(5Z,8Z,11Z,14Z,17Z)); Coenzyme A; Cytidine monophosphate; Cytidine triphosphate; Dihydroxyacetone phosphate; Glycerol 3-phosphate; Heptadecanoyl-CoA; Hydrogen Ion; LysoPA(18:0/0:0); NAD; NADH; PA(18:0/18:0); PG(16:0/16:0); PGP(18:0/18:0); Phosphate; Pyrophosphate; Stearoyl-CoA; Water

Description
Cardiolipin (CL) is an important component of the inner mitochondrial membrane where it constitutes about 20% of the total lipid composition. It is essential for the optimal function of numerous enzymes that are involved in mitochondrial energy metabolism (Wikipedia). Cardiolipin biosynthesis occurs mainly in the mitochondria, but there also exists an alternative synthesis route for CDP-diacylglycerol that takes place in the endoplasmic reticulum. This second route may supplement this pathway. All membrane-localized enzymes are coloured dark green in the image. First, dihydroxyacetone phosphate (or glycerone phosphate) from glycolysis is used by the cytosolic enzyme glycerol-3-phosphate dehydrogenase [NAD(+)] to synthesize sn-glycerol 3-phosphate. Second, the mitochondrial outer membrane enzyme glycerol-3-phosphate acyltransferase esterifies an acyl-group to the sn-1 position of sn-glycerol 3-phosphate to form 1-acyl-sn-glycerol 3-phosphate (lysophosphatidic acid or LPA). Third, the enzyme 1-acyl-sn-glycerol-3-phosphate acyltransferase converts LPA into phosphatidic acid (PA or 1,2-diacyl-sn-glycerol 3-phosphate) by esterifying an acyl-group to the sn-2 position of the glycerol backbone. PA is then transferred to the inner mitochondrial membrane to continue cardiolipin synthesis. Fourth, magnesium-dependent phosphatidate cytidylyltransferase catalyzes the conversion of PA into CDP-diacylglycerol. Fifth, CDP-diacylglycerol--glycerol-3-phosphate 3-phosphatidyltransferase synthesizes phosphatidylglycerophosphate (PGP). Sixth, phosphatidylglycerophosphatase and protein-tyrosine phosphatase dephosphorylates PGP to form phosphatidylglycerol (PG). Last, cardiolipin synthase catalyzes the synthesis of cardiolipin by transferring a phosphatidyl group from a second CDP-diacylglycerol to PG. It requires a divalent metal cation cofactor.

References
PMID 16678169, PMID 21173190, PMID 22409430, PMID 18238778, PMID 24549054, PMID 7772607, PMID 14702039, PMID 17974005